AGORA2 Streptococcus agalactiae GB00914: Fatty acid biosynthesis
Organism: Streptococcus agalactiae GB00914
3 reactions and 1 gene.

reaction | equation | compartment | EC | gene rule | PMID
HOPC4OR: 3-Hydroxy-OPC4-CoA :NAD+ Oxidoreductase | 3-Hydroxy-OPC4-CoA + NAD+ <-> 3-Oxo-OPC4-CoA + H+ + NADH | cytosol | - | SAG0357_RS119210 | -
HOPC6OR: 3-Hydroxy-OPC6-CoA:NAD+ Oxidoreductase | 3-Hydroxy-OPC6-CoA + NAD+ <-> 3-Oxo-OPC6-CoA + H+ + NADH | cytosol | - | SAG0357_RS119210 | -
HOPC8OR: 3-Hydroxy-OPC8-CoA:NAD+ Oxidoreductase | 3-Hydroxy-OPC8-CoA + NAD+ <-> 3-Oxo-OPC8-CoA + H+ + NADH | cytosol | - | SAG0357_RS119210 | -